Peptidoglycan biosynthesis in Listeria monocytogenes serotype 4b str. 81-0558
Subsystem of 1196159.3 (emmamglass/PATHGENN), a genome-scale metabolic model of Listeria monocytogenes serotype 4b str. 81-0558. It holds 8 reactions and 10 genes.
The model file names no subsystems; reactions are grouped by the subsystem or pathway that their identifiers have in BiGG, VMH, KEGG or MetaCyc, so a group may be only a fragment of its pathway.
Gene identifiers with a prefix, such as hmo:HM1_1592, appear to be sequence matches in KEGG and can belong to other species.

- UDP-N-acetylmuramoyl-L-alanyl-D-glutamyl-L-lysine + ATP + Ala-Ala <-> UDP-N-acetylmuramoyl-L-alanyl-D-glutamyl-L-lysyl-D-alanyl-D-alanine + ADP + Phosphate + H+ in the cytosol. Udp-N-Acetylmuramoyl-L-Alanyl-D-Glutamyl-L-Lysine:Alanyl-D-Alanine Ligase (Adp-Forming) (EC 6.3.2.10), encoded by hmo:HM1_1592 or lmog:BN389_08840 or kim:G3T16_04170 or dsf:UWK_01734 or halk:CUU95_12670.
- Bactoprenyl diphosphate + H2O -> Undecaprenylphosphate + Phosphate + 2 H+ in the cytosol. Undecaprenyl-diphosphate phosphohydrolase (EC 3.6.1.27), encoded by lmf:LMOf2365_1645 or lmf:LMOf2365_2042.
- UDPMurAc(oyl-L-Ala-D-gamma-Glu-L-Lys-D-Ala-D-Ala) + Undecaprenylphosphate <-> MurAc(oyl-L-Ala-D-gamma-Glu-L-Lys-D-Ala-D-Ala)-diphospho- undecaprenol + UMP in the cytosol. Udpmurac(Oyl-L-Ala-D-Gamma-Glu-L-Lys-D-Ala-D-Ala):Undecaprenyl-Phosphate Phospho-N-Acetylmuramoyl-Pentapeptide-Transferase (EC 2.7.8.13), encoded by lmc:Lm4b_02058.
- Undecaprenylphosphate + UDP-N-acetylmuramoyl-L-alanyl-D-glutamyl-6-carboxy-L-lysyl-D-alanyl- D-alanine <-> UMP + Undecaprenyl-diphospho-N-acetylmuramoyl-L-alanyl-D-glutamyl-meso-2-6-diaminopimeloyl-D-alanyl-D-alanine in the cytosol. Udp-N-Acetylmuramoyl-L-Alanyl-Gamma-D-Glutamyl-Meso-2,6-Diaminopimeloyl-D-Alanyl-D-Alanine:Undecaprenyl-Phosphate Phospho-N-Acetylmuramoyl-Pentapeptide-Transferase (EC 2.7.8.13), encoded by lmc:Lm4b_02058.
- Undecaprenyl-diphospho-N-acetylmuramoyl-L-alanyl-D-glutamyl-meso-2-6-diaminopimeloyl-D-alanyl-D-alanine + UDP-N-acetylglucosamine <-> Undecaprenyl-diphospho-N-acetylmuramoyl--N-acetylglucosamine-L-ala-D-glu-meso-2-6-diaminopimeloyl-D-ala-D-ala + UDP in the cytosol. Udp-N-Acetyl-D-Glucosamine:Undecaprenyl-Diphospho-N-Acetylmuramoyl-L-Alanyl-Gamma-D-Glutamyl-Meso-2,6-Diaminopimeloyl-D-Alanyl-D-Alanine 4-Beta-N-Acetylglucosaminlytransferase (EC 2.4.1.227), encoded by lmf:LMOf2365_2067 or lxy:O159_16300.
- MurAc(oyl-L-Ala-D-gamma-Glu-L-Lys-D-Ala-D-Ala)-diphospho- undecaprenol + UDP-N-acetylglucosamine <-> Undecaprenyl-diphospho-N-acetylmuramoyl-(N-acetylglucosamine)-L-alanyl-gamma-D-glutamyl-L-lysyl-D-alanyl-D-alanine + UDP in the cytosol. Udp-N-Acetyl-D-Glucosamine:N-Acetyl-Alpha-D-Muramyl(Oyl-L-Ala-Gamma-D-Glu-L-Lys-D-Ala-D-Ala)-Diphosphoundecaprenol 4-Beta-N-Acetylglucosaminlytransferase (EC 2.4.1.227), encoded by lmf:LMOf2365_2067 or lxy:O159_16300.
- ATP + L-Lysine + UDP-N-acetylmuramoyl-L-alanyl-D-glutamate -> UDP-N-acetylmuramoyl-L-alanyl-gamma-D-glutamyl-L-lysine + ADP + Phosphate + H+ in the cytosol. UDP-N-acetylmuramoyl-L-alanyl-D-glutamate:L-lysine ligase (EC 6.3.2.7), no gene assigned.
- ATP + Ala-Ala + UDP-N-acetylmuramoyl-L-alanyl-gamma-D-glutamyl-L-lysine -> UDPMurAc(oyl-L-Ala-D-gamma-Glu-L-Lys-D-Ala-D-Ala) + ADP + Phosphate + H+ in the cytosol. UDP-N-acetylmuramoyl-L-alanyl-D-glutamyl-L-lysine:alanyl-D-alanine (EC 6.3.2.10), no gene assigned.

Genes: hmo:HM1_1592, lmog:BN389_08840, kim:G3T16_04170, dsf:UWK_01734, halk:CUU95_12670, lmf:LMOf2365_1645, lmf:LMOf2365_2042, lmf:LMOf2365_2067, lxy:O159_16300, lmc:Lm4b_02058